One subsystem of KBase model GCF_000007465.2, a genome-scale metabolic model of Streptococcus mutans UA159: 38 reactions and 51 genes.
The model file names no subsystems; reactions are grouped by the subsystem or pathway that their identifiers have in BiGG, VMH, KEGG or MetaCyc, so a group may be only a fragment of its pathway.

reaction | equation | compartment | EC | gene rule | PMID
D-glucosamine transport via PEP:Pyr PTS | Phosphoenolpyruvate [cytosol] + GLUM [extracellular space] <=> Pyruvate [cytosol] + D-Glucosamine phosphate [cytosol] | several | - | SMU_675 | -
D-fructose transport via PEP:Pyr PTS | Phosphoenolpyruvate [cytosol] + D-Fructose [extracellular space] <=> Pyruvate [cytosol] + D-fructose-1-phosphate [cytosol] | several | - | SMU_872 and SMU_675 | -
mannitol transport via PEP:Pyr PTS | Phosphoenolpyruvate [cytosol] + D-Mannitol [extracellular space] <=> Pyruvate [cytosol] + D-mannitol-1-phosphate [cytosol] | several | - | SMU_1185 and SMU_675 and SMU_1183 | -
maltose transport via PEP:Pyr PTS | Phosphoenolpyruvate [cytosol] + Maltose [extracellular space] <=> Pyruvate [cytosol] + maltose-6-phosphate [cytosol] | several | - | SMU_675 and SMU_2047 | -
sucrose transport via PEP:Pyr PTS | Phosphoenolpyruvate [cytosol] + Sucrose [extracellular space] <=> Pyruvate [cytosol] + 6-Phosphosucrose [cytosol] | several | - | SMU_1841 and SMU_675 | -
Galactitol transport via PEP:Pyr PTS | Phosphoenolpyruvate [cytosol] + Dulcose [extracellular space] <=> Pyruvate [cytosol] + Galactitol 1-phosphate [cytosol] | several | - | SMU_675 | -
N-Acetyl-D-glucosamine transport via PEP:Pyr PTS | Phosphoenolpyruvate [cytosol] + N-Acetyl-D-glucosamine [extracellular space] <=> Pyruvate [cytosol] + N-Acetyl-D-glucosamine 6-phosphate [cytosol] | several | - | SMU_675 | -
arbutin transport via PEP:Pyr PTS | Phosphoenolpyruvate [cytosol] + Ursin [extracellular space] <=> Pyruvate [cytosol] + Arbutin-6P [cytosol] | several | - | SMU_980 and SMU_675 | -
D-sorbitol transport via PEP:Pyr PTS | Phosphoenolpyruvate [cytosol] + Sorbitol [extracellular space] <=> Pyruvate [cytosol] + Sorbitol 6-phosphate [cytosol] | several | - | SMU_311 and SMU_675 and SMU_312 and SMU_313 | -
D-mannose transport via PEP:Pyr PTS | Phosphoenolpyruvate [cytosol] + D-Mannose [extracellular space] <=> Pyruvate [cytosol] + D-mannose-6-phosphate [cytosol] | several | - | SMU_1879 or (SMU_103 and SMU_1877 and SMU_675 and SMU_1878) | -
D-glucose transport via PEP:Pyr PTS | D-Glucose [extracellular space] + Phosphoenolpyruvate [cytosol] <=> Pyruvate [cytosol] + D-glucose-6-phosphate [cytosol] | several | - | SMU_675 or SMU_2047 | -
trehalose transport via PEP:Pyr PTS | Phosphoenolpyruvate [cytosol] + TRHL [extracellular space] <=> Pyruvate [cytosol] + Trehalose 6-phosphate [cytosol] | several | - | SMU_2038 and SMU_675 | -
nonpolar-amino-acid-transporting ATPase | H2O [cytosol] + ATP [cytosol] + L-Leucine [extracellular space] => ADP [cytosol] + Phosphate [cytosol] + H+ [cytosol] + L-Leucine [cytosol] | several | 3.6.3.22 | SMU_1665 or SMU_1667 or SMU_1666 or SMU_1668 or SMU_1669 | -
nonpolar-amino-acid-transporting ATPase | H2O [cytosol] + ATP [cytosol] + L-Methionine [extracellular space] => ADP [cytosol] + Phosphate [cytosol] + L-Methionine [cytosol] + H+ [cytosol] | several | 3.6.3.22 | SMU_1938c and SMU_1941 | -
choline transport via ABC system | H2O [cytosol] + ATP [cytosol] + Choline [extracellular space] => ADP [cytosol] + Phosphate [cytosol] + H+ [cytosol] + Choline [cytosol] | several | - | SMU_2118 and SMU_2119 and SMU_2116 and SMU_2117 | -
ethanesulfonate transport via ABC system | H2O [cytosol] + ATP [cytosol] + ethanesulfonate [extracellular space] => ADP [cytosol] + Phosphate [cytosol] + H+ [cytosol] + ethanesulfonate [cytosol] | several | - | SMU_652c | -
ATP phosphohydrolase (taurine-importing) | H2O [cytosol] + ATP [cytosol] + Taurine [extracellular space] => ADP [cytosol] + Phosphate [cytosol] + H+ [cytosol] + Taurine [cytosol] | several | 3.6.3.36, 3.A.1.17.- | SMU_652c | -
spermidine transport via ABC system | H2O [cytosol] + ATP [cytosol] + Spermidine [extracellular space] => ADP [cytosol] + Phosphate [cytosol] + H+ [cytosol] + Spermidine [cytosol] | several | 3.6.3.31 | SMU_975 and SMU_974 and SMU_976 and SMU_973 | -
D-methionine transport via ABC system | H2O [cytosol] + ATP [cytosol] + D-Methionine [extracellular space] => ADP [cytosol] + Phosphate [cytosol] + H+ [cytosol] + D-Methionine [cytosol] | several | 7.4.2.j | SMU_1938c and SMU_1941 | -
putrescine transport via ABC system | H2O [cytosol] + ATP [cytosol] + Putrescine [extracellular space] => ADP [cytosol] + Phosphate [cytosol] + H+ [cytosol] + Putrescine [cytosol] | several | 3.6.3.31 | SMU_975 and SMU_974 and SMU_976 and SMU_973 | -
ATP phosphohydrolase (polar-amino-acid-importing) | H2O [cytosol] + ATP [cytosol] + L-Cysteine [extracellular space] => ADP [cytosol] + Phosphate [cytosol] + H+ [cytosol] + L-Cysteine [cytosol] | several | 3.6.3.21 | SMU_1942c and SMU_459 | -
L-arabinose transport via ABC system | H2O [cytosol] + ATP [cytosol] + L-Arabinose [extracellular space] => ADP [cytosol] + Phosphate [cytosol] + H+ [cytosol] + L-Arabinose [cytosol] | several | - | (SMU_880 and SMU_878 and SMU_879) or (SMU_1571 and SMU_882) | -
ATP phosphohydrolase (disaccharide-importing) | H2O [cytosol] + ATP [cytosol] + Amylotriose [extracellular space] => ADP [cytosol] + Phosphate [cytosol] + H+ [cytosol] + Amylotriose [cytosol] | several | 3.6.3.18 | SMU_1569 and SMU_1570 and SMU_1568 | -
Maltose-ABC transport | H2O [cytosol] + ATP [cytosol] + Maltose [extracellular space] => ADP [cytosol] + Phosphate [cytosol] + H+ [cytosol] + Maltose [cytosol] | several | 3.6.3.18, 3.6.3.19, 3.A.1.1.- | (SMU_880 and SMU_878 and SMU_879) or (SMU_1571 and SMU_882) or (SMU_1569 and SMU_1570 and SMU_1568) | -
Isethionate transport via ABC system | H2O [cytosol] + ATP [cytosol] + Isethionate [extracellular space] => ADP [cytosol] + Phosphate [cytosol] + H+ [cytosol] + Isethionate [cytosol] | several | - | SMU_652c | -
butanesulfonate transport via ABC system | H2O [cytosol] + ATP [cytosol] + butanesulfonate [extracellular space] => ADP [cytosol] + Phosphate [cytosol] + H+ [cytosol] + butanesulfonate [cytosol] | several | - | SMU_652c | -
Glycine betaine transport via ABC system | H2O [cytosol] + ATP [cytosol] + BET [extracellular space] => ADP [cytosol] + Phosphate [cytosol] + H+ [cytosol] + BET [cytosol] | several | 3.A.1.12.- | (SMU_1062 and SMU_1063) or SMU_1096 or SMU_1095 or SMU_1063 | -
nonpolar-amino-acid-transporting ATPase | H2O [cytosol] + ATP [cytosol] + L-Proline [extracellular space] => ADP [cytosol] + Phosphate [cytosol] + H+ [cytosol] + L-Proline [cytosol] | several | 3.6.3.22 | SMU_1096 or SMU_1095 | -
manganese transport in via proton symport | Mn2+ [extracellular space] + H+ [extracellular space] => Mn2+ [cytosol] + H+ [cytosol] | several | 2.A.55.-.- | SMU_770c | -
Carnitine-ABC transport | H2O [cytosol] + ATP [cytosol] + Carnitine [extracellular space] => ADP [cytosol] + Phosphate [cytosol] + H+ [cytosol] + Carnitine [cytosol] | several | - | SMU_2118 and SMU_2119 and SMU_2116 and SMU_2117 | -
Crotono-betaine ABC transport | H2O [cytosol] + ATP [cytosol] + crotonobetaine [extracellular space] => ADP [cytosol] + Phosphate [cytosol] + H+ [cytosol] + crotonobetaine [cytosol] | several | - | SMU_1062 and SMU_1063 | -
sulfoacetate transport via ABC system | H2O [cytosol] + ATP [cytosol] + Sulfoacetate [extracellular space] => ADP [cytosol] + Phosphate [cytosol] + H+ [cytosol] + Sulfoacetate [cytosol] | several | - | SMU_652c | -
maltohexaose transport via ABC system | H2O [cytosol] + ATP [cytosol] + Maltohexaose [extracellular space] => ADP [cytosol] + Phosphate [cytosol] + H+ [cytosol] + Maltohexaose [cytosol] | several | - | SMU_1569 or SMU_1570 or SMU_1568 | -
nonpolar-amino-acid-transporting ATPase | H2O [cytosol] + ATP [cytosol] + L-Isoleucine [extracellular space] => ADP [cytosol] + Phosphate [cytosol] + H+ [cytosol] + L-Isoleucine [cytosol] | several | 3.6.3.22 | SMU_1665 or SMU_1667 or SMU_1666 or SMU_1668 | -
methanesulfonate transport via ABC system | H2O [cytosol] + ATP [cytosol] + methanesulfonate [extracellular space] => ADP [cytosol] + Phosphate [cytosol] + H+ [cytosol] + methanesulfonate [cytosol] | several | - | SMU_652c | -
ATP phosphohydrolase (polar-amino-acid-importing) | H2O [cytosol] + ATP [cytosol] + L-Glutamine [extracellular space] => ADP [cytosol] + Phosphate [cytosol] + L-Glutamine [cytosol] + H+ [cytosol] | several | 3.6.3.21, 7.4.2.1 | SMU_568 and SMU_805c and SMU_935 and SMU_806c and SMU_934 | -
nonpolar-amino-acid-transporting ATPase | H2O [cytosol] + ATP [cytosol] + L-Valine [extracellular space] => ADP [cytosol] + Phosphate [cytosol] + H+ [cytosol] + L-Valine [cytosol] | several | 3.6.3.22 | SMU_1665 or SMU_1667 or SMU_1666 or SMU_1668 | -
D-Glucose-ABC transport | H2O [cytosol] + ATP [cytosol] + D-Glucose [extracellular space] => ADP [cytosol] + Phosphate [cytosol] + D-Glucose [cytosol] + H+ [cytosol] | several | 7.5.2.- | (SMU_880 and SMU_878 and SMU_879) or (SMU_1571 and SMU_882) | -

Genes: SMU_675, SMU_872, SMU_1665, SMU_1667, SMU_1666, SMU_1668, SMU_1669, SMU_1185, SMU_1183, SMU_2047, SMU_1938c, SMU_1941, SMU_2118, SMU_2119, SMU_2116, SMU_2117, SMU_1841, SMU_652c, SMU_975, SMU_974, SMU_976, SMU_973, SMU_980, SMU_1942c, SMU_459, SMU_880, SMU_878, SMU_879, SMU_1571, SMU_882, SMU_1569, SMU_1570, SMU_1568, SMU_311, SMU_312, SMU_313, SMU_1879, SMU_103, SMU_1877, SMU_1878, SMU_1062, SMU_1063, SMU_1096, SMU_1095, SMU_770c, SMU_2038, SMU_568, SMU_805c, SMU_935, SMU_806c, SMU_934

Subsystem: Transport, Inner Membrane